A KEGG organism pathway
Organism: Prochlorococcus marinus NATL1A (Prokaryotes > Bacteria > Cyanobacteriota > Prochlorococcus)
Projected from a reference pathway through KEGG orthologs, so not all of it need apply to this organism.

## Interactions and regulation (reference wiring, genes placed by orthology)
* Key: -> activation, -| inhibition, => induced expression, =| repressed expression, --- binding, -+- dissociation, ..> indirect effect, -/- lost interaction, ... state change.
* Orthophosphate is linked to the complex of pstB + pstA + pstC + NATL1_11521 [pstS] (relation type not given)
* Orthophosphoric monoester is linked to the complex of NATL1_07291 [phnC] + NATL1_07281 [phnE] + phnD (relation type not given)
* Lipopolysaccharide is linked to the complex of NATL1_20941 [wzt] + NATL1_20931 [wzm] (relation type not given)
* Fe3+ is linked to the complex of potA + thiP + afuA (relation type not given)
* L-Amino acid is linked to the complex of glnQ + NATL1_14251 [aapM] + NATL1_14261 [aapQ] + NATL1_14271 [aapJ] (relation type not given)
* Lipopolysaccharide is linked to the complex of NATL1_08011 [lptB] + NATL1_08021 [lptG] (relation type not given)
* Urea is linked to the complex of livF + urtD + urtC + livH + NATL1_19191 [urtA] (relation type not given)
* Phospholipid is linked to the complex of NATL1_03701 [mlaF] + NATL1_17511 [mlaE] + NATL1_03691 [mlaD] (relation type not given)
* Manganese is linked to the complex of NATL1_06581 [mntA] + NATL1_06591 [mntB] + NATL1_06571 [mntC] (relation type not given)
* Biotin is linked to NATL1_07791 [bioY] (relation type not given)
* Biotin is linked to the complex of cbiQ + NATL1_01991 [ecfA1] + NATL1_07791 [bioY] + NATL1_07231 [ecfA2] (relation type not given)

## Genes
* afuA (NATL1_16181): putative iron ABC transporter, substrate binding protein [K02012]
* thiP (NATL1_05461): putative iron ABC transporter [K02011]
* potA (NATL1_08431): ABC transporter, ATP binding component, possibly iron transporter [K02010; EC 7.2.2.7]
* NATL1_03691: possible ABC transporter [K02067]
* NATL1_17511: possible transporter, membrane component [K02066]
* NATL1_03701: possible ABC transporter, ATP binding component [K02065]
* NATL1_11521: ABC transporter, substrate binding protein, phosphate [K02040]
* pstC (NATL1_09841): putative phosphate ABC transporter [K02037]
* pstA (NATL1_09831): putative phosphate ABC transporter [K02038]
* pstB (NATL1_09821): putative phosphate ABC transporter, ATP binding subunit [K02036; EC 7.3.2.1]
* phnD (NATL1_07301): Putative phosphonate binding protein for ABC transporter [K02044]
* NATL1_07281: putative phosphonate ABC transporter [K02042]
* NATL1_07291: Putative phosphonate ABC transporter [K02041; EC 7.3.2.2]
* NATL1_14271: extracellular solute-binding protein, family 3 [K09969]
* NATL1_14261: Amino acid ABC transporter, permease protein, 3-TM region, His/Glu/Gln/Arg/opine [K09970]
* NATL1_14251: Amino acid ABC transporter, permease protein, 3-TM region, His/Glu/Gln/Arg/opine [K09971]
* glnQ (NATL1_14241): ABC-type polar amino acid transport system, ATPase component [K09972; EC 7.4.2.1]
* NATL1_19191: putative urea ABC transporter, substrate binding protein [K11959]
* livH (NATL1_19181): putative urea ABC transporter [K11960]
* urtC (NATL1_19171): putative membrane protein of urea ABC transport system [K11961]
* urtD (NATL1_19161): putative ATP binding subunit of urea ABC transport system [K11962]
* livF (NATL1_19151): Putative ATP-binding subunit of urea ABC transport system [K11963]
* NATL1_06571: ABC transporter, substrate binding protein, possibly Mn [K11601]
* NATL1_06591: ABC transporter component, possibly Mn transport [K11602]
* NATL1_06581: ABC transporter, ATP binding domain, possibly Mn transporter [K11603; EC 7.2.2.5]
* NATL1_07791: Uncharacterized conserved protein [K03523]
* cbiQ (NATL1_04441): possible cobalt transport protein [K16785]
* NATL1_01991: possible ABC transporter, ATP-binding component [K16786; EC 7.-.-.-]
* NATL1_07231: possible ABC transporter, ATP-binding component [K16787; EC 7.-.-.-]
* NATL1_20931: Hypothetical protein [K09690]
* NATL1_20941: Hypothetical protein [K09691; EC 7.5.2.14]
* NATL1_08021: possible permease [K11720]
* NATL1_08011: possible ABC transporter, ATP binding component [K06861; EC 7.5.2.5]
* NATL1_09251: ABC transporter, multidrug efflux family [K18889]
* NATL1_06161: putative multidrug efflux ABC transporter [K18890]
* NATL1_21011: ATPase [K11004]
* NATL1_01291: ABC transporter, ATP binding protein [K02471]

## Compounds on the reference map, across all species
Orthophosphate; L-Glutamate; D-Glucose; Heme; Manganese; Glycine; Zinc cation; L-Alanine; L-Lysine; L-Aspartate; Glutathione; Sulfate; L-Arginine; L-Glutamine; L-Serine; Copper; L-Ornithine; L-Phenylalanine; Urea; Nitrite; Sucrose; sn-Glycerol 3-phosphate; D-Fructose; Oligopeptide; Dipeptide; Choline; Glycerol; Biotin; D-Ribose; L-Leucine; Putrescine; L-Histidine; myo-Inositol; N-Acetyl-D-glucosamine; L-Proline; L-Amino acid; D-Mannose; Cobalt ion; D-Xylose; L-Valine; Cellobiose; L-Threonine; Maltose; Adenosine; Lactose; Nitrate; Taurine; Riboflavin; L-Arabinose; HCO3-; Nickel; Inosine; Uridine; Spermidine; Thiosulfate; Deoxyguanosine; D-Galacturonate; Lipopolysaccharide; Thiamine; Xylitol; Guanosine; Mannitol; L-Isoleucine; 5-Aminolevulinate; Pectate; Cytidine; Carnitine; L-Cystine; Raffinose; Erythritol; Deoxyuridine; Deoxyadenosine; Betaine; D-Sorbitol; D-Methionine; Phospholipid; Deoxycytidine; Choline sulfate; Cyclomaltodextrin; alpha,alpha-Trehalose; Orthophosphoric monoester; Hydroxyproline; Inositol 1-phosphate; 4-Trimethylammoniobutanoate; 4-Amino-5-hydroxymethyl-2-methylpyrimidine; Sodium cation; Cyanate; D-Allose; Phthalate; Xylobiose; Bacitracin; Chitobiose; Nopaline; D-Rhamnose; Xanthosine; Lipoprotein; Maltotriose; Maltodextrin; Oleandomycin; Isomaltotriose; Digalacturonate; 2-Aminoethylphosphonate; Galactose oligosaccharide; Methyl beta-D-galactoside; (E)-4-(Trimethylammonio)but-2-enoate; Octopine; Ciprofloxacin; Melibiose; Deoxyinosine; Vitamin B12; Fe(III)hydroxamate; Fe(III)dicitrate; Fe-enterobactin; Molybdate; Norfloxacin; Capsular polysaccharide; Lipo-oligosaccharide; Teichoic acid; Hemine; Sparfloxacin; Moxifloxacin; Polymyxin B; Colistin sulfate; Fe2+; Fe3+; Alkanesulfonate; Coelichelin; AI-2; Mannopine; Nickel(2+); N-Formyl-4-amino-5-aminomethyl-2-methylpyrimidine; alpha-1,5-L-Arabinobiose; alpha-1,5-L-Arabinotriose; alpha-1,5-L-Arabinotetraose; Aldotetraouronic acid; Tungstate; D-Galactofuranose; S-Methyl-L-cysteine; Maltotetraose

The pathway described above: ABC transporters - Prochlorococcus marinus NATL1A
KEGG pathway pme02010
Class: Environmental Information Processing > Membrane transport

The ATP-binding cassette (ABC) transporters form one of the largest known protein families, and are widespread in bacteria, archaea, and eukaryotes. They couple ATP hydrolysis to active transport of a wide variety of substrates such as ions, sugars, lipids, sterols, peptides, proteins, and drugs. The structure of a prokaryotic ABC transporter usually consists of three components; typically two integral membrane proteins each having six transmembrane segments, two peripheral proteins that bind and hydrolyze ATP, and a periplasmic (or lipoprotein) substrate-binding protein. Many of the genes for the three components form operons as in fact observed in many bacterial and archaeal genomes. On the other hand, in a typical eukaryotic ABC transporter, the membrane spanning protein and the ATP-binding protein are fused, forming a multi-domain protein with the membrane-spanning domain (MSD) and the nucleotide-binding domain (NBD).
